Novobiocin biosynthesis in Lactobacillus casei (strain BD-II)
Subsystem of Path2Models BMID000000142475, a genome-scale metabolic model of Lactobacillus casei (strain BD-II). It holds 1 reaction and 2 genes.
The model assigns no subsystems; reactions are grouped by the KEGG pathway of their KEGG reaction, so a group may be only a fragment of its pathway. Arrows are two-way because the pipeline did not curate directions.

1. L-tyrosine:2-oxoglutarate aminotransferase (MNXR32524_i), EC 2.6.1.1, 2.6.1.5, 2.6.1.57, 2.6.1.9
   2-oxoglutarate + L-tyrosine zwitterion ⇌ 3-(4-hydroxyphenyl)pyruvate + L-glutamate  (intracellular)
   Genes: LCBD_1629 or LCBD_1639